SRR9222050.asm1 (Gibbons-Lab/2021_microbiome_course_data), a genome-scale metabolic model of an organism or community that the file does not name: subsystems with one or two reactions
The model file names no subsystems; reactions are grouped by the subsystem or pathway that their identifiers have in BiGG, VMH, KEGG or MetaCyc, so a group may be only a fragment of its pathway.

1. 2-dehydropantoate formaldehyde-lyase (3-methyl-2-oxobutanoate-forming), EC 2.1.2.11, 4.1.2.12
   2-Dehydropantoate ⇌ 3-Methyl-2-oxobutanoate + Formaldehyde  (cytosol)
2. PNCDC_1
   H+ + N-Pantothenoylcysteine ⇌ CO2 + Pantetheine  (cytosol)
Subsystem: Pantothenate and CoA biosynthesis

1. Acetoacetyl CoA reductase, EC 1.1.1.36
   Acetoacetyl-CoA + H+ + NADPH ⇌ (R)-3-Hydroxybutyryl-CoA + NADP+  (cytosol)
Subsystem: PHB byosynthesis

1. Phosphoacetylglucosamine mutase, EC 5.4.2.3
   N-Acetyl-D-glucosamine 6-phosphate ⇌ N-Acetyl-D-glucosamine 1-phosphate  (cytosol)
   Genes: k141_14_89
Subsystem: Aminosugars metabolism

1. Acid phosphatase (FMN), EC 3.1.3.102, 3.1.3.2
   FMN C17H19N4O9P + H2O → Phosphate + Riboflavin C17H20N4O6  (cytosol)
   Genes: k141_29_25 or k141_38_40
2. Diaminohydroxyphosphoribosylaminopyrimidine deaminase
   2 5 Diamino 6 hydroxy 4 5 phosphoribosylamino pyrimidine + H2O + H+ → 5-Amino-6-(5'-phosphoribosylamino)uracil + Ammonium  (cytosol)
   Genes: k141_14_211 or k141_21_21
Subsystem: Riboflavin metabolism

1. Acetoin dehydrogenase
   R Acetoin + CoA + NAD+ → Acetaldehyde + Acetyl-CoA + H+ + NADH  (cytosol)
   Genes: (k141_34_197 and k141_34_198) or (k141_34_197 and k141_34_198 and k141_34_199 and k141_34_200)
Subsystem: Alternate Carbon, Butanediol Metabolism

1. 4 amino 5 hydroxymethyl 2 methylpyrimidine synthetase
   5-amino-1-(5-phospho-D-ribosyl)imidazole + H2O → 4-Amino-5-hydroxymethyl-2-methylpyrimidine + Glycolaldehyde + 0.5 O2 + Phosphate  (cytosol)
   Genes: k141_34_265
Subsystem: Coenzymes and prosthetic groups

1. Phosphoribosylaminoimidazole carboxylase, EC 4.1.1.21
   5-amino-1-(5-phospho-D-ribosyl)imidazole + CO2 ⇌ 5-amino-1-(5-phospho-D-ribosyl)imidazole-4-carboxylate + H+  (cytosol)
   Genes: k141_38_20 or k141_38_21 or (k141_38_20 and k141_38_21)
Subsystem: IMP Biosynthesis

1. Alcohol dehydrogenase  glycerol  NADP, EC 1.1.1.2, 1.1.1.21, 1.1.1.372, 1.1.1.72
   D-Glyceraldehyde + H+ + NADPH ⇌ Glycerol + NADP+  (cytosol)
   Genes: k141_38_43 or k141_8_42
Subsystem: Glycerolipid metabolism

1. Alcohol dehydrogenase Propanal, EC 1.1.1.1, 1.1.1.2, 1.1.1.202, 1.1.1.21, 1.1.1.51
   H+ + NADH + Propanal ⇌ NAD+ + 1-Propanol  (cytosol)
   Genes: k141_38_43
Subsystem: 1 2 Propanediol Catabolism

1. Amidase, EC 3.5.1.4
   Acetamide + H2O → Acetate + Ammonium  (cytosol)
   Genes: k141_27_18
2. Choline dehydrogenase, EC 1.1.1.1
   Choline + NAD+ → Betaine aldehyde + H+ + NADH  (cytosol)
   Genes: k141_38_43
Subsystem: Other Amino Acid Metabolism

1. ATP:pantetheine-4'-phosphate adenylyltransferase, EC 2.7.7.3
   ATP + H+ + Pantetheine 4'-phosphate → Dephospho-CoA + Diphosphate  (cytosol)
   Genes: k141_26_31
Subsystem: Cofactor and Prosthetic Group Biosynthesis, Pantothenate and CoA Biosynthesis

1. Adenosine 5'-phosphosulfate reductase;, EC 1.8.4.10
   Adenosine 5'-phosphosulfate + Reduced thioredoxin → AMP + 2 H+ + Sulfite + Oxidized thioredoxin  (cytosol)
   Genes: k141_18_14
2. Metanesulfonate reductase  NADPH2, EC 1.8.2.2
   Methanethiol + 3 H2O + 3 NADP+ ⇌ 4 H+ + Methanesulfonate + 3 NADPH  (cytosol)
Subsystem: Sulfur metabolism

1. Arabinose reductase, EC 1.1.1.2, 1.1.1.21
   L-Arabinose + H+ + NADPH → L Arabinitol + NADP+  (cytosol)
   Genes: k141_8_42
Subsystem: Pentose and glucuronate interconversions

1. Arginine/ornithine antiporter
   L-Arginine [extracellular space] + Ornithine [cytosol] ⇌ L-Arginine [cytosol] + Ornithine [extracellular space]
   Genes: k141_10_29 or k141_29_77
Subsystem: ARG transport

1. Beta glucosidase  periplasmic
   Cellobiose + H2O → 2 D-Glucose  (periplasm)
Subsystem: Cell Envelope Biosynthesis, Cellulose Metabolism

1. Beta ureidopropionase
   3-Ureidoisobutyrate + H2O + 2 H+ → L-3-Amino-isobutanoate + CO2 + Ammonium  (cytosol)
Subsystem: Alternate Carbon and Nitrogen source, Nucleotide Metabolism

1. Chloramphenicol extrusion via ABC system
   ATP [cytosol] + Chloramphenicol [cytosol] + H2O [cytosol] → ADP [cytosol] + Chloramphenicol [extracellular space] + H+ [cytosol] + Phosphate [cytosol]
   Genes: k141_33_28
2. Phenylethanol extrusiont via ABC system
   ATP [cytosol] + H2O [cytosol] + Phenylethyl alcohol [cytosol] → ADP [cytosol] + H+ [cytosol] + Phenylethyl alcohol [extracellular space] + Phosphate [cytosol]
   Genes: k141_33_28
Subsystem: Transport, solvent extrusion

1. Menaquinol oxidase  71 protons
   2 H+ [cytosol] + Menaquinol 7 [cytosol] + 0.5 O2 [cytosol] → H2O [cytosol] + 2 H+ [extracellular space] + Menaquinone 7 [cytosol]
   Genes: k141_34_64
2. FMN reductase  NADPH dependent
   FMN C17H19N4O9P + H+ + NADPH → Flavin mononucleotide reduced C17H21N4O9P + NADP+  (cytosol)
   Genes: k141_42_52
Subsystem: Membrane bioenergetics

1. Cysteine racemase
   L-Cysteine ⇌ D-Cysteine  (cytosol)
   Genes: k141_27_5
2. Methionine racemase
   L-Methionine ⇌ D-Methionine  (cytosol)
   Genes: k141_27_5
Subsystem: Alternate Carbon and Nitrogen source, D Amino acids Metabolism

1. Enolase-phosphatase E1, EC 3.1.3.77
   2,3-diketo-5-methylthio-1-phosphopentane + H2O → 1,2-Dihydroxy-5-(methylthio)pent-1-en-3-one + Phosphate  (cytosol)
Subsystem: Methionine Salvage

1. Fatty acid  CoA ligase  tetradecanoate
   ATP + CoA + Tetradecanoate (n-C14:0) → AMP + Diphosphate + Tetradecanoyl-CoA (n-C14:0CoA)  (cytosol)
   Genes: k141_32_18
Subsystem: Fatty Acid Degradation

1. FMN dependent monooxygenase  taurine
   Flavin mononucleotide reduced C17H21N4O9P + O2 + Taurine → Aminoacetaldehyde C2H5NO + FMN C17H19N4O9P + H2O + H+ + Sulfite  (cytosol)
2. Sulfite reductase  NADPH2, EC 1.8.1.2
   3 H2O + Hydrogen sulfide + 3 NADP+ ⇌ 5 H+ + 3 NADPH + Sulfite  (cytosol)
Subsystem: Phosphate and sulfur

1. Farnesyltranstransferase, EC 2.5.1.29
   Farnesyl diphosphate + Isopentenyl diphosphate → Geranylgeranyl diphosphate + Diphosphate  (cytosol)
   Genes: k141_30_71 or k141_37_14
2. Hydroxymethylglutaryl CoA synthase, EC 2.3.3.10
   Acetoacetyl-CoA + Acetyl-CoA + H2O → CoA + H+ + Hydroxymethylglutaryl CoA  (cytosol)
   Genes: k141_17_46
Subsystem: Cholesterol metabolism

1. GCDH
   Glutaryl-CoA mitochondria ⇌ Crotonoyl-CoA + CO2 + H+  (cytosol)
Subsystem: Lysine degradation

1. 4-aminobutyrate/glutamate antiport
   4-Aminobutanoate [cytosol] + L-Glutamate [extracellular space] ⇌ 4-Aminobutanoate [extracellular space] + L-Glutamate [cytosol]
Subsystem: Putative Transporters

1. Glyoxalate carboligase, EC 4.1.1.47
   2 Glyoxylate + H+ → 2-Hydroxy-3-oxopropanoate + CO2  (cytosol)
   Genes: k141_29_30
2. Glycerate kinase, EC 2.7.1.31
   ATP + (R)-Glycerate → 3-Phospho-D-glycerate + ADP + H+  (cytosol)
   Genes: k141_41_127
Subsystem: Glyoxylate Metabolism

1. Gylcine dehydrogenase (deamidating)
   Glyoxylate + H+ + NADH + Ammonium → Glycine + H2O + NAD+  (cytosol)
   Genes: k141_41_37
Subsystem: Photorespiration/Glyoxylate Degredation

1. Glyoxalase I; Ni-dependent, EC 4.4.1.5
   (R)-S-Lactoylglutathione ⇌ Reduced glutathione + Methylglyoxal  (cytosol)
   Genes: k141_14_184
2. Phosphoketolase (fructose-6-phosphate utilizing)
   D-Fructose 6-phosphate + Phosphate → Acetyl phosphate + D-Erythrose 4-phosphate + H2O  (cytosol)
   Genes: k141_29_84
Subsystem: Calvin cycle/Pentose phosphate pathway

1. Glutathione peridoxase, EC 1.11.1.9
   2 Reduced glutathione + Hydrogen peroxide → Oxidized glutathione + 2 H2O  (cytosol)
   Genes: k141_41_152
Subsystem: Glutathione metabolism

1. 3-hydroxyadipyl-CoA dehydrogenase
   (3S)-3-Hydroxyadipyl-CoA → Hydrogen + 3-Oxoadipyl-CoA  (cytosol)
   Genes: k141_8_2
Subsystem: Phenylacetyl-CoA pathway

1. 3-Mercaptopyruvate:Cyanide Sulfurtransferase
   Mercaptopyruvate + Sulfite → Pyruvate + Thiosulfate  (cytosol)
Subsystem: Sulfite metabolism

1. Branched-chain-amino-acid transaminase
   (S)-3-Methyl-2-oxopentanoate + L-Glutamate ⇌ 2-Oxoglutarate + L-Isoleucine  (cytosol)
   Genes: k141_34_298
Subsystem: Stickland Reaction

1. Inositol 2-dehydrogenase, EC 1.1.1.18
   Myo-Inositol + NAD+ → 2-Inosose + H+ + NADH  (cytosol)
2. Pyruvate,phosphate dikinase., EC 2.7.9.1
   ATP + Phosphate + Pyruvate → AMP + H+ + Phosphoenolpyruvate + Diphosphate  (cytosol)
   Genes: k141_14_61
Subsystem: Central Metabolism

1. B-ketoacyl synthetase (palmitate, n-C16:0), EC 2.3.1.41, 2.3.1.85
   Acetyl-CoA + 20 H+ + 7 Malonyl CoA + 14 NADPH → 7 CO2 + 8 CoA + 6 H2O + Hexadecanoate (n-C16:0) + 14 NADP+  (cytosol)
   Genes: (k141_8_10 and k141_8_4) or (k141_8_10 and k141_8_8 and k141_8_9) or (k141_8_10 and k141_8_12 and k141_8_4 and k141_8_8 and k141_8_9)
Subsystem: Fatty acid elongation

1. Laminaribiase
   H2O + Laminaribiose → 2 D-Glucose  (cytosol)
   Genes: k141_18_2
Subsystem: Laminarine Metabolism

1. MCBTS3
   ATP + (R)-3-Hydroxybutanoate + 2 L-Lysine + 2 NADP+ + 3.5 O2 + Octanoyl-CoA (n-C8:0CoA) + Salicylate + L-Serine → ADP + Carboxymycobactin T (R=8 carbon, final carbon is carboxyl group) + CO2 + CoA + 5 H2O + 2 H+ + 2 NADPH + Phosphate  (cytosol)
   Genes: k141_32_18
Subsystem: Membrane Metabolism

1. 2-C-methyl-D-erythritol 4-phosphate cytidylyltransferase
   2-C-methyl-D-erythritol 4-phosphate + CTP + H+ → 4-(cytidine 5'-diphospho)-2-C-methyl-D-erythritol + Diphosphate  (cytosol)
Subsystem: Cofactor and Prosthetic Group Biosynthesis, Terpenoid backbone biosynthesis

1. (S)-Methylmalonate semialdehyde:NAD+ oxidoreductase (CoA-propanoylating), EC 1.2.1.27
   CoA + (S)-Methylmalonate semialdehyde + NAD+ → CO2 + NADH + Propanoyl-CoA  (cytosol)
2. Propionyl-CoA carboxylase, EC 6.4.1.3
   ATP + Bicarbonate + Propanoyl-CoA → ADP + H+ + (S)-Methylmalonyl-CoA + Phosphate  (cytosol)
   Genes: k141_8_14
Subsystem: Propanoate metabolism

1. MSADC
   H+ + Malonate semialdehyde ⇌ Acetaldehyde + CO2  (cytosol)
Subsystem: Alanine, aspartate and glutamate metabolism

1. 5, 10 methylenetetrahydrofolate reductase NADPH, EC 1.5.1.20
   2 H+ + 5,10-Methylenetetrahydrofolate + NADPH → 5-Methyltetrahydrofolate + NADP+  (cytosol)
   Genes: k141_29_73
Subsystem: Cofactor biosynthesis: Folate biosynthesis

1. NAPRTase (rev), EC 2.4.2.11
   H+ + Nicotinate + 5-Phospho-alpha-D-ribose 1-diphosphate ⇌ Nicotinate D-ribonucleotide + Diphosphate  (cytosol)
   Genes: k141_11_30
2. L-aspartate oxidase, EC 1.4.1.21
   L-Aspartate + NAD+ → 2 H+ + Iminoaspartate + NADH  (cytosol)
Subsystem: Nicotinate and nicotinamide metabolism

1. Nalpha-(beta-alanyl)-L-histidine hydrolase IR
   L-Carnosine + H2O → Beta-Alanine + L-Histidine  (cytosol)
   Genes: k141_27_27 or k141_34_29
Subsystem: beta-Alanine metabolism

1. Ammomnium proton dissociation
   H+ + Ammonia ⇌ Ammonium  (cytosol)
   Genes: none (spontaneous)
Subsystem: Other

1. Nucleoside-triphosphatase (ATP), EC 3.6.1.15, 3.6.1.3, 3.6.1.5, 3.6.1.8, 3.6.3.1, 3.6.3.10, 3.6.3.11, 3.6.3.12, 3.6.3.14, 3.6.3.15, 3.6.3.16, 3.6.3.17, 3.6.3.18, 3.6.3.19, 3.6.3.2, 3.6.3.20, 3.6.3.21, 3.6.3.22, 3.6.3.23, 3.6.3.24, 3.6.3.25, 3.6.3.26, 3.6.3.27, 3.6.3.28, 3.6.3.29, 3.6.3.3, 3.6.3.30, 3.6.3.31, 3.6.3.32, 3.6.3.33, 3.6.3.34, 3.6.3.35, 3.6.3.36, 3.6.3.37, 3.6.3.38, 3.6.3.39, 3.6.3.4, 3.6.3.40, 3.6.3.41, 3.6.3.42, 3.6.3.43, 3.6.3.44, 3.6.3.46, 3.6.3.47, 3.6.3.48, 3.6.3.49, 3.6.3.5, 3.6.3.50, 3.6.3.51, 3.6.3.52, 3.6.3.53, 3.6.3.54, 3.6.3.6, 3.6.3.7, 3.6.3.8, 3.6.3.9, 3.6.4.1, 3.6.4.10, 3.6.4.11, 3.6.4.12, 3.6.4.13, 3.6.4.2, 3.6.4.3, 3.6.4.4, 3.6.4.5, 3.6.4.6, 3.6.4.7, 3.6.4.8, 3.6.4.9
   ATP + H2O → ADP + H+ + Phosphate  (cytosol)
   Genes: k141_17_8 or k141_25_13
2. ATP maintenance requirement, EC 3.6.1.15, 3.6.1.3, 3.6.1.5
   ATP + H2O → ADP + H+ + Phosphate  (cytosol)
Subsystem: Biomass and maintenance functions

1. R05611
   All-trans-Heptaprenyl diphosphate + Isopentenyl diphosphate → All-trans-Octaprenyl diphosphate + Diphosphate  (cytosol)
Subsystem: Ubiquinone and other terpenoid-quinone biosynthesis

1. Pyruvate carboxylase, EC 6.4.1.1
   ATP + Bicarbonate + Pyruvate → ADP + H+ + Oxaloacetate + Phosphate  (cytosol)
   Genes: k141_8_11 or k141_8_13
2. Pyruvate dehydrogenase (dihydrolipoamide dehydrogenase) reversible, EC 1.8.1.4
   Dihydrolipoamide + NAD+ → H+ + Lipoamide + NADH  (cytosol)
   Genes: k141_14_162 or k141_34_200
Subsystem: TCA cycle

1. Pyruvate dehydrogenase (lipoamide), EC 1.2.4.1
   H+ + Lipoamide + Pyruvate → S-Acetyldihydrolipoamide + CO2  (cytosol)
   Genes: k141_14_162 or k141_34_198
2. Pyruvate dehydrogenase (dihydrolipoamide) reversible, EC 2.3.1.12, 2.3.1.168
   S-Acetyldihydrolipoamide + CoA ⇌ Acetyl-CoA + Dihydrolipoamide  (cytosol)
   Genes: k141_34_199
Subsystem: Gluconeogenesis

1. Phenethylamine oxidase, EC 1.4.3.21, 1.4.3.22, 1.4.3.4, 1.4.3.6
   H2O + O2 + Phenethylamine → Hydrogen peroxide + Ammonium + Phenylacetaldehyde  (cytosol)
Subsystem: Phenylalanine metabolism

1. PhenylethylalcoholPQQ oxidoreductase
   Phenylethyl alcohol + Pyrroloquinoline-quinone + H+ → Phenylacetaldehyde + Reduced pyrroloquinoline-quinone  (periplasm)
Subsystem: Aromatic Compounds Degradation, Phenylacetyl CoA Catabolom

1. Phosphoenolpyruvate carboxylase
   Bicarbonate + Phosphoenolpyruvate → Oxaloacetate + Phosphate  (cytosol)
   Genes: k141_41_104
Subsystem: Pyruvate metabolism/TCA Reactions

1. Phosphopantothenate-cysteine ligase, EC 6.3.2.5
   D-4'-Phosphopantothenate + CTP + L-Cysteine → N-((R)-4-Phosphopantothenoyl)-L-cysteine + CDP + H+ + Phosphate  (cytosol)
   Genes: k141_34_276
Subsystem: Vitamins and Cofactor Biosynthesis

1. 4'-Phosphopantothenate:L-cysteine ligase, EC 6.3.2.5
   D-4'-Phosphopantothenate + ATP + L-Cysteine → N-((R)-4-Phosphopantothenoyl)-L-cysteine + AMP + H+ + Diphosphate  (cytosol)
   Genes: k141_34_276
Subsystem: CoA Biosynthesis

1. Pseudouridylate synthase
   Alpha-D-Ribose 5-phosphate + Uracil → H2O + Pseudouridine 5 phosphate  (cytosol)
   Genes: k141_34_14
Subsystem: Translation

1. Raffinose hydrolyzing enzyme, EC 3.2.1.26
   H2O + Raffinose → D-Fructose + Melibiose  (cytosol)
   Genes: k141_37_10
Subsystem: Raffinose Metabolism

1. Raffinose hydrolase, EC 3.2.1.26
   H2O + Raffinose → D-Fructose + Melibiose  (periplasm)
   Genes: k141_37_10
Subsystem: Alternate Carbon source

1. Superoxide dismutase, EC 1.15.1.1
   2 H+ + 2 Superoxide anion → Hydrogen peroxide + O2  (cytosol)
   Genes: k141_14_36
Subsystem: ROS Detoxification

1. Sucrose phosphate synthase, EC 2.4.1.14
   D-Fructose 6-phosphate + UDPglucose → H+ + Sucrose 6-phosphate + UDP  (cytosol)
   Genes: k141_22_13
Subsystem: Glycogen and sucrose metabolism

1. Succinyl-coA reductase (NADPH), EC 1.2.1.76
   H+ + NADPH + Succinyl-CoA ⇌ CoA + NADP+ + Succinic semialdehyde  (cytosol)
   Genes: k141_38_43
Subsystem: Oxidoreduction of electron transfer metabolites

1. SUCMALt
   L-Malate [cytosol] + Succinate [extracellular space] ⇌ L-Malate [extracellular space] + Succinate [cytosol]
Subsystem: MAL transport

1. Tryptophan transaminase, EC 2.6.1.27
   2-Oxoglutarate + L-Tryptophan ⇌ L-Glutamate + Indolepyruvate  (cytosol)
   Genes: k141_34_59 or k141_38_8
Subsystem: Tryptophan metabolism

1. UDP-N-acetyl-D-glucosamine 2-epimerase (Hydrolysis), EC 3.2.1.183, 5.1.3.14, 5.1.3.7
   H2O + UDP-N-acetyl-D-glucosamine ⇌ N-Acetyl-D-mannosamine + H+ + UDP  (cytosol)
   Genes: k141_33_36 or k141_34_116
2. UDP-N-acetylglucosamine 4-epimerase, EC 5.1.3.2, 5.1.3.7
   UDP-N-acetyl-D-glucosamine ⇌ UDP-N-acetyl-D-galactosamine  (cytosol)
   Genes: k141_18_6
Subsystem: Aminosugar metabolism

1. UAGHD
   H+ + NADH + UDP-N-acetyl-3-O-(1-carboxyvinyl)-D-glucosamine → NAD+ + UDP-N-acetylmuramate  (cytosol)
   Genes: k141_18_27
Subsystem: Amino sugar and nucleotide sugar metabolism

1. UDP-N-acetylglucosamine-N-acetylmuramyl-(pentapeptide)pyrophosphoryl-undecaprenol N-acetylglucosamine transferase, EC 2.4.1.227
   Undecaprenyl-diphospho-N-acetylmuramoyl-L-alanyl-gamma-D-glutamyl-L-lysyl-D-alanyl-D-alanine + UDP-N-acetyl-D-glucosamine → H+ + Undecaprenyl-diphospho-N-acetylmuramoyl-(N-acetylglucosamine)-L-alanyl-gamma-D-glutamyl-L-lysyl-D-alanyl-D-alanine + UDP  (cytosol)
Subsystem: Peptidoglycan Metabolism

1. Exo-xylosidase
   2 H2O + Xylotriose ⇌ 3 D-Xylose  (cytosol)
   Genes: k141_18_2
2. Exo-xylosidase
   H2O + Xylobiose ⇌ 2 D-Xylose  (cytosol)
   Genes: k141_18_2
Subsystem: Xylan Metabolism

1. Cation Diffusion Facilitator (Cdf) Tcdb:2.A.4.2.3
   Zinc [extracellular space] → Zinc [cytosol]
   Genes: k141_14_157 or k141_29_96
Subsystem: Channel-type facilitator

1. S-adenosylmethione:2-demthylmenaquinone methyltransferase (menaquinone 8)
   2-Demethylmenaquinone 8 + S-Adenosyl-L-methionine + H+ → S-Adenosyl-L-homocysteine + Menaquinol 8  (cytosol)
Subsystem: Ubiquinone Biosynthesis